One subsystem of Generated by homology with MetaCyc database (JunGeng/Microbiota-D3), a genome-scale metabolic model of Roseburia intestinalis: 3 reactions and 3 genes.

- L-aspartate + oxygen -> hydrogen peroxide + 2-iminosuccinate + H+ in the system. L-aspartate oxidase (EC 1.4.3.16), encoded by WP_006856049.1.
- glycerone phosphate + 2-iminosuccinate -> phosphate + quinolinate + 2 H2O in the system. quinolinate synthase (EC 2.5.1.72), encoded by WP_006856048.1.
- 2 H+ + 5-phospho-alpha-D-ribose 1-diphosphate + quinolinate -> CO2 + beta-nicotinate D-ribonucleotide + diphosphate in the system. quinolinate phosphoribosyl transferase (decarboxylating);quinolinate phosphoribosyltransferase (decarboxylating);nicotinate-nucleotide pyrophosphorylase (EC 2.4.2.19), encoded by WP_006856050.1.

Genes: WP_006856049.1, WP_006856050.1, WP_006856048.1

Subsystem: superpathway of nicotine biosynthesis